One subsystem of Fischerella-sp-NIES-3754 (paromita98/RECONSTRUCTION-OF-GENOME-SCALE-METABOLIC-MODEL), a genome-scale metabolic model of an organism or community that the file does not name: 3 reactions.

1. lactoyl-CoA:propanoate CoA-transferase, EC 2.8.3.1
   Propionate + Lactoyl-CoA <-> H+ + Propionyl-CoA + L-Lactate  (cytosol)

2. Acetyl-CoA:propanoate CoA-transferase, EC 2.8.3.1
   Acetyl-CoA + Propionate <-> Acetate + Propionyl-CoA  (cytosol)

3. rxn03798, EC 2.8.3.1
   Acetate + Lactoyl-CoA <-> H+ + Acetyl-CoA + L-Lactate  (cytosol)

Subsystem: pyruvate fermentation to propanoate II (acrylate pathway)